Phenylalanine metabolism in Staphylococcus aureus subsp. aureus N315
Subsystem of 158879.11 (emmamglass/PATHGENN), a genome-scale metabolic model of Staphylococcus aureus subsp. aureus N315. It holds 12 reactions and 20 genes.
The model file names no subsystems; reactions are grouped by the subsystem or pathway that their identifiers have in BiGG, VMH, KEGG or MetaCyc, so a group may be only a fragment of its pathway.
Gene identifiers with a prefix, such as ccup:BKK81_02780, appear to be sequence matches in KEGG and can belong to other species.

1. N-Benzoylglycine amidohydrolase, EC 3.5.1.32
   Hippurate + H2O <=> Glycine + Benzoate  (cytosol)
   Genes: ccup:BKK81_02780 or nen:NCHU2750_35540 or ngg:RG540_CH38170 or aak:AA2016_6286

2. 2-oxopent-4-enoate hydratase, EC 4.2.1.80
   Oxopent-4-enoate + H2O <=> 4-Hydroxy-2-oxovalerate  (cytosol)
   Genes: ebw:BWG_0239

3. 2-phenylacetamide amidohydrolase, EC 3.5.1.4
   2-Phenylacetamide + H2O + H+ <=> NH3 + PACT  (cytosol)
   Genes: lagg:B0E33_10030 or vei:Veis_0353

4. Phenylacetate-Coa Ligase, EC 6.2.1.30
   PACT + ATP + CoA => Phenylacetyl-CoA + PPi + AMP + 2 H+  (cytosol)
   Genes: dwd:DSCW_47150 or dba:Dbac_1405 or dalk:DSCA_28400

5. phenylacetyl-CoA:quinone oxidoreductase, EC 1.17.5.1
   2 Chinone + H2O + Phenylacetyl-CoA <=> Phenylglyoxylyl-CoA + 2 Quinol  (cytosol)
   Genes: azi:AzCIB_2846

6. phenylglyoxylyl-CoA hydrolase, EC 3.1.2.25
   H2O + Phenylglyoxylyl-CoA => Benzoylformate + CoA + H+  (cytosol)
   Genes: azi:AzCIB_2846

7. Caffeoyl-CoA O-methyltransferase, EC 2.1.1.104
   Caffeoyl-CoA + S-Adenosyl-L-methionine <=> Feruloyl-CoA + S-Adenosyl-homocysteine + H+  (cytosol)
   Genes: bce:BC4378

8. 2,3-Dehydroadipyl-Coa Hydratase, EC 4.2.1.17
   (3S)-3-Hydroxyadipyl-CoA <=> 5-Carboxy-2-pentenoyl-CoA + H2O  (cytosol)
   Genes: dex:HWD60_13890

9. Acetaldehyde Dehydrogenase (Acetylating), EC 1.2.1.10
   NAD + CoA + Acetaldehyde <=> NADH + Acetyl-CoA + H+  (cytosol)
   Genes: sau:SA0143

10. Succinyl-CoA:acetyl-CoA C-acyltransferase, EC 2.3.1.-, 2.3.1.16, 2.3.1.174
   Acetyl-CoA + Succinyl-CoA <=> 3-Oxoadipyl-CoA + CoA  (cytosol)
   Genes: sau:SA0223

11. Phenylalanine Transaminase, EC 2.6.1.1, 2.6.1.5, 2.6.1.57
   L-Glutamate + Phenylpyruvate <=> 2-Oxoglutarate + L-Phenylalanine  (cytosol)
   Genes: tphg:FUT81_09625 or mdv:C5Q96_00430 or sau:SA0679 or sau:SA2469

12. D-Phenylalanine:2-oxoglutarate aminotransferase, EC 2.6.1.21
   D-Phenylalanine + 2-Oxoglutarate <=> Phenylpyruvate + D-Glutamate  (cytosol)
   Genes: sau:SA1571

Genes: ccup:BKK81_02780, nen:NCHU2750_35540, ngg:RG540_CH38170, aak:AA2016_6286, dwd:DSCW_47150, dba:Dbac_1405, dalk:DSCA_28400, ebw:BWG_0239, lagg:B0E33_10030, vei:Veis_0353, tphg:FUT81_09625, mdv:C5Q96_00430, sau:SA0679, sau:SA2469, bce:BC4378, azi:AzCIB_2846, sau:SA1571, sau:SA0223, dex:HWD60_13890, sau:SA0143